Model Exported from COBRA Toolbox (hongzhonglu/yeast_GEM_multi_omics_analysis): Phenylalanine metabolism
Organism: Saccharomyces cerevisiae S288C
4 reactions and 7 genes.

1. aldehyde dehydrogenase (2-phenylethanol, NAD)
   H+ + NADH + phenylacetaldehyde -> 2-phenylethanol + NAD  (cytoplasm)
   Genes: ADH5 or SFA1 or ADH1

2. aldehyde dehydrogenase (2-phenylethanol, NAD)
   H+ + NADH + phenylacetaldehyde -> 2-phenylethanol + NAD  (cytoplasm)
   Genes: ADH4 or ADH3

3. aldehyde dehydrogenase (2-phenylethanol, NADP)
   H+ + NADPH + phenylacetaldehyde -> 2-phenylethanol + NADP(+)  (cytoplasm)
   Genes: ADH7 or ADH6

4. R06790
   H+ + phenylacetic acid -> 4-hydroxyphenyl acetate  (cytoplasm)
   Note: metabolites observed in metabolomics data (PR #156) | MetaNetX ID curated (PR #220)